2702.147 (emmamglass/bacterialvaginosis_interactions): Pyruvate metabolism
Organism: Gardnerella vaginalis
4 reactions and 4 genes.
The model file names no subsystems; reactions are grouped by the subsystem or pathway that their identifiers have in BiGG, VMH, KEGG or MetaCyc, so a group may be only a fragment of its pathway.
Identifiers like gva:HMPREF0424_0886 are KEGG genes, often of other species, which seem to stand in for this genome's matching genes.

1. Pyruvate Formate Lyase (rxn34258_c), EC 2.3.1.54
   CoA + Pyruvate <-> Acetyl-CoA + Formate  (cytosol)
   Genes: gva:HMPREF0424_0886

2. NTP:pyruvate O2-phosphotransferase (rxn01667_c), EC 2.7.1.40
   NTP + Pyruvate <-> NDP + Phosphoenolpyruvate + H+  (cytosol)
   Genes: gva:HMPREF0424_0607

3. Phosphoenolpyruvate Carboxylase (rxn32421_c), EC 4.1.1.31
   H2O + CO2 + Phosphoenolpyruvate <-> Phosphate + Oxaloacetate + H+  (cytosol)
   Genes: gva:HMPREF0424_0018

4. Glyoxalase Ii (rxn33079_c), EC 3.1.2.6
   (R)-S-Lactoylglutathione + H2O <-> GSH + D-Lactate + H+  (cytosol)
   Genes: hde:HDEF_2129